Fatty acid elongation in Lacticaseibacillus rhamnosus
Subsystem of Lactobacillus rhamnosus 2166 (Tjmoutinho/Lactobacillus), a genome-scale metabolic model of Lacticaseibacillus rhamnosus. It holds 6 reactions and 2 genes.
The model file names no subsystems; reactions are grouped by the subsystem or pathway that their identifiers have in BiGG, VMH, KEGG or MetaCyc, so a group may be only a fragment of its pathway.

1. Hexanoyl-CoA:acetyl-CoA C-acyltransferase, EC 2.3.1.16
   Acetyl-CoA + Hexanoyl-CoA <-> CoA + 3-Oxooctanoyl-CoA  (cytosol)
   Genes: 1381116_._3_._peg_._1548 or 1381116_._3_._peg_._1549

2. Octanoyl-CoA:acetyl-CoA C-acyltransferase, EC 2.3.1.16
   Acetyl-CoA + Octanoyl-CoA <-> CoA + 3-Oxodecanoyl-CoA  (cytosol)
   Genes: 1381116_._3_._peg_._1548 or 1381116_._3_._peg_._1549

3. myristoyl-CoA:acetylCoA C-myristoyltransferase, EC 2.3.1.155, 2.3.1.16
   Acetyl-CoA + Myristoyl-CoA <-> CoA + 3-Oxopalmitoyl-CoA  (cytosol)
   Genes: 1381116_._3_._peg_._1548 or 1381116_._3_._peg_._1549

4. Decanoyl-CoA:acetyl-CoA C-acyltransferase, EC 2.3.1.16
   Acetyl-CoA + Decanoyl-CoA <-> CoA + 3-Oxododecanoyl-CoA  (cytosol)
   Genes: 1381116_._3_._peg_._1548 or 1381116_._3_._peg_._1549

5. butanoyl-CoA:acetyl-CoA C-butanoyltransferase, EC 2.3.1.16, 2.3.1.9
   Acetyl-CoA + Butyryl-CoA <-> CoA + 3-Oxohexanoyl-CoA  (cytosol)
   Genes: (1381116_._3_._peg_._1548 or 1381116_._3_._peg_._1549) or (1381116_._3_._peg_._1548 or 1381116_._3_._peg_._1549)

6. Lauroyl-CoA:acetyl-CoA C-acyltransferase, EC 2.3.1.16
   Acetyl-CoA + Lauroyl-CoA <-> CoA + 3-Oxotetradecanoyl-CoA  (cytosol)
   Genes: 1381116_._3_._peg_._1548 or 1381116_._3_._peg_._1549

Genes: 1381116_._3_._peg_._1548, 1381116_._3_._peg_._1549